One subsystem of ecModel_batch (SysBioChalmers/EnzymeConstrained_humanModels), a genome-scale metabolic model of Homo sapiens: 62 reactions and 39 genes.
The model file names no subsystems; reactions are grouped by the subsystem or pathway that their identifiers have in BiGG, VMH, KEGG or MetaCyc, so a group may be only a fragment of its pathway.

reaction | equation | compartment | EC | gene rule | PMID
HMR 2374 | 3-oxo-dihomo-gamma-linolenoyl-CoA + H+ + NADPH → 3(S)-hydroxy-dihomo-gamma-linolenoyl-CoA + NADP+ | cytosol | - | ELOVL5 or ELOVL1 or ELOVL4 or ELOVL3 or ELOVL7 or ELOVL6 or ELOVL2 | -
HMR 2376 | 3(S)-hydroxy-dihomo-gamma-linolenoyl-CoA → H2O + trans-2-cis,cis,cis-8,11,14-eicosatetraenoyl-CoA | cytosol | - | - | -
(arm) | H+ + NADPH + trans-2-cis,cis,cis-8,11,14-eicosatetraenoyl-CoA → pmet_HMR_2378 | cytosol | - | TECR or TECRL | -
(arm) | H+ + linoleoyl-CoA + NADPH + O2 → pmet_HMR_2368 | cytosol | - | FADS2 or FADS1 or FADS3 | -
(arm) | gamma-linolenoyl-CoA + malonyl-CoA → pmet_HMR_2371 | cytosol | - | ELOVL5 or ELOVL1 or ELOVL4 or ELOVL3 or ELOVL7 or ELOVL6 or ELOVL2 | -
(arm) | dihomo-gamma-linolenoyl-CoA + H+ + NADPH + O2 → pmet_HMR_2380 | cytosol | - | FADS2 or FADS1 or FADS3 | -
(arm) | arachidonyl-CoA + malonyl-CoA → pmet_HMR_2383 | cytosol | - | ELOVL5 or ELOVL1 or ELOVL4 or ELOVL3 or ELOVL7 or ELOVL6 or ELOVL2 | -
(No1) | 3-oxo-docosa-7,10,13,16-all-cis-tetraenoyl-CoA [cytosol] + H+ [cytosol] + NADPH [cytosol] + 4.78927e-05 prot_Q53GQ0 [extracellular] → 3(S)-hydroxy-docosa-7,10,13,16-all-cis-tetraenoyl-CoA [cytosol] + NADP+ [cytosol] | several | - | HSD17B12 | -
(arm) | 3(S)-hydroxy-docosa-7,10,13,16-all-cis-tetraenoyl-CoA → pmet_HMR_2389 | cytosol | - | HACD3 or HIGD2A or HACD1 or HACD4 or HACD2 | -
(arm) | (7Z,10Z,13Z,16Z)-docosatetraenoyl-CoA + malonyl-CoA → pmet_HMR_2395 | cytosol | - | ELOVL5 or ELOVL1 or ELOVL4 or ELOVL3 or ELOVL7 or ELOVL6 or ELOVL2 | -
(No1) | 3-oxo-tetracosa-9,12,15,18-all-cis-tetraenoyl-CoA [cytosol] + H+ [cytosol] + NADPH [cytosol] + 4.78927e-05 prot_Q53GQ0 [extracellular] → 3(S)-hydroxy-tetracosa-12,15,18,21-all-cis-tetraenoyl-CoA [cytosol] + NADP+ [cytosol] | several | - | HSD17B12 | -
(arm) | 3(S)-hydroxy-tetracosa-12,15,18,21-all-cis-tetraenoyl-CoA → pmet_HMR_2399 | cytosol | - | HACD3 or HIGD2A or HACD1 or HACD4 or HACD2 | -
(arm) | 2-trans-9,12,15,18-all-cis-tetracosapentaenoyl-CoA + H+ + NADPH → pmet_HMR_2401 | cytosol | - | TECR or TECRL | -
(arm) | (6Z,9Z,12Z,15Z,18Z)-tetracosapentaenoyl-CoA + O2 → pmet_HMR_2408 | peroxisome | - | ACOX3 or ACOX1 | -
(No1) | H2O [peroxisome] + trans-2-all-cis-6,9,12,15,18-tetracosahexaenoyl-CoA [peroxisome] + 1.52877e-07 prot_Q08426 [extracellular] → 3(S)-hydroxy-tetracosa-6,9,12,15,18-all-cis-pentaenoyl-CoA [peroxisome] | several | - | EHHADH | -
(arm) | 3(S)-hydroxy-tetracosa-6,9,12,15,18-all-cis-pentaenoyl-CoA + NAD+ → pmet_HMR_2410 | peroxisome | - | EHHADH or HSD17B4 | -
(arm) | 3-oxo-all-cis-6,9,12,15,18-tetracosapentaenoyl-CoA + CoA → pmet_HMR_2411 | peroxisome | - | ACAA1 or MYO5B | -
(arm) | dihomo-gamma-linolenoyl-CoA + malonyl-CoA → pmet_HMR_2415 | cytosol | - | ELOVL5 or ELOVL1 or ELOVL4 or ELOVL3 or ELOVL7 or ELOVL6 or ELOVL2 | -
(No1) | 3-oxo-docosa-cis,cis,cis-10,13,16-trienoyl-CoA [cytosol] + H+ [cytosol] + NADPH [cytosol] + 4.78927e-05 prot_Q53GQ0 [extracellular] → 3(S)-hydroxy-10,13,16-all-cis-docosatrienoyl-CoA [cytosol] + NADP+ [cytosol] | several | - | HSD17B12 | -
(arm) | 3(S)-hydroxy-10,13,16-all-cis-docosatrienoyl-CoA → pmet_HMR_2419 | cytosol | - | HACD3 or HIGD2A or HACD1 or HACD4 or HACD2 | -
(arm) | H+ + NADPH + trans,cis,cis,cis-2,10,13,16-docosatetraenoyl-CoA → pmet_HMR_2421 | cytosol | - | TECR or TECRL | -
(arm) | linoleoyl-CoA + malonyl-CoA → pmet_HMR_2423 | cytosol | - | ELOVL5 or ELOVL1 or ELOVL4 or ELOVL3 or ELOVL7 or ELOVL6 or ELOVL2 | -
(No1) | 3-oxoeicosa-cis,cis-11,14-dienoyl-CoA [cytosol] + H+ [cytosol] + NADPH [cytosol] + 4.78927e-05 prot_Q53GQ0 [extracellular] → (3S)-hydroxy-eicosa-cis,cis-11,14-dienoyl-CoA [cytosol] + NADP+ [cytosol] | several | - | HSD17B12 | -
(arm) | (3S)-hydroxy-eicosa-cis,cis-11,14-dienoyl-CoA → pmet_HMR_2428 | cytosol | - | HACD3 or HIGD2A or HACD1 or HACD4 or HACD2 | -
(arm) | H+ + NADPH + trans,cis,cis-2,11,14-eicosatrienoyl-CoA → pmet_HMR_2430 | cytosol | - | TECR or TECRL | -
(arm) | (11Z,14Z)-eicosadienoyl-CoA + malonyl-CoA → pmet_HMR_2433 | cytosol | - | ELOVL5 or ELOVL1 or ELOVL4 or ELOVL3 or ELOVL7 or ELOVL6 or ELOVL2 | -
(No1) | 3-oxodocasa-cis,cis-13,16-dienoyl-CoA [cytosol] + H+ [cytosol] + NADPH [cytosol] + 4.78927e-05 prot_Q53GQ0 [extracellular] → (3S)-hydroxy-docasa-cis,cis-13,16-dienoyl-CoA [cytosol] + NADP+ [cytosol] | several | - | HSD17B12 | -
(arm) | (3S)-hydroxy-docasa-cis,cis-13,16-dienoyl-CoA → pmet_HMR_2435 | cytosol | - | HACD3 or HIGD2A or HACD1 or HACD4 or HACD2 | -
(arm) | H+ + NADPH + trans,cis,cis-2,13,16-docasatrienoyl-CoA → pmet_HMR_2436 | cytosol | - | TECR or TECRL | -
(arm) | arachidonyl-CoA + FAD → pmet_HMR_3444 | mitochondria | - | ACADVL or ACADL or ACADM or ACAD9 | -
(arm) | 2-trans-cis,cis,cis,cis-4,8,11,14-eicosapentaenoyl-CoA + H+ + NADPH → pmet_HMR_3446 | mitochondria | - | DECR1 or DECR2 | -
(arm) | trans-3-cis-8,11,14-eicosatetraenoyl-CoA → pmet_HMR_3447 | mitochondria | - | ECH1 or ECI1 or ECI2 | -
(arm) | dihomo-gamma-linolenoyl-CoA + FAD → pmet_HMR_3448 | mitochondria | - | ACADVL or ACADL or ACADM or ACAD9 | -
(arm) | H2O + trans-2-cis,cis,cis-8,11,14-eicosatetraenoyl-CoA → pmet_HMR_3449 | mitochondria | - | HADHA or ECHS1 | -
(arm) | 3(S)-hydroxy-dihomo-gamma-linolenoyl-CoA + NAD+ → pmet_HMR_3450 | mitochondria | - | HSD17B10 or HADHA or HADH | -
(arm) | 3-oxo-dihomo-gamma-linolenoyl-CoA + CoA → pmet_HMR_3451 | mitochondria | - | HADHA or HADHB or ACAA2 | -
(arm) | FAD + gamma-linolenoyl-CoA → pmet_HMR_3452 | mitochondria | - | ACADVL or ACADL or ACADM or ACAD9 | -
(arm) | (2E,6Z,9Z,12Z)-octadecatetraenoyl-CoA + H2O → pmet_HMR_3453 | mitochondria | - | HADHA or ECHS1 | -
(arm) | 3(S)-hydroxy-(6Z,9Z,12Z)-octadecatrienoyl-CoA + NAD+ → pmet_HMR_3454 | mitochondria | - | HSD17B10 or HADHA or HADH | -
(arm) | (4Z,7Z,10Z)-hexadecatrienoyl-CoA + acetyl-CoA → pmet_HMR_3455 | mitochondria | - | HADHA or HADHB or ACAA2 | -
(arm) | (4Z,7Z,10Z)-hexadecatrienoyl-CoA + O2 → pmet_HMR_3456 | mitochondria | - | ACADVL or ACADL or ACADM or ACAD9 | -
(arm) | (2E,4Z,7Z,10Z)-hexadecatetraenoyl-CoA + H+ + NADPH → pmet_HMR_3457 | mitochondria | - | DECR1 or DECR2 | -
(arm) | (3Z,7Z,10Z)-hexadecatrienoyl-CoA → pmet_HMR_3458 | mitochondria | - | ECI1 or ECI2 | -
(arm) | arachidonyl-CoA + O2 → pmet_HMR_3459 | peroxisome | - | ACOX3 or ACOX1 | -
(arm) | 2-trans-cis,cis,cis,cis-4,8,11,14-eicosapentaenoyl-CoA + H+ + NADPH → pmet_HMR_3461 | peroxisome | - | DECR1 or DECR2 | -
(arm) | trans-3-cis-8,11,14-eicosatetraenoyl-CoA → pmet_HMR_3462 | peroxisome | - | EHHADH or ECI1 or ECI2 | -
(No1) | H2O [peroxisome] + trans-2-cis,cis,cis-8,11,14-eicosatetraenoyl-CoA [peroxisome] + 1.52877e-07 prot_Q08426 [extracellular] → 3(S)-hydroxy-dihomo-gamma-linolenoyl-CoA [peroxisome] | several | - | EHHADH | -
(arm) | 3(S)-hydroxy-dihomo-gamma-linolenoyl-CoA + NAD+ → pmet_HMR_3464 | peroxisome | - | EHHADH or HSD17B4 | -
(arm) | 3-oxo-dihomo-gamma-linolenoyl-CoA + CoA → pmet_HMR_3465 | peroxisome | - | ACAA1 or MYO5B | -
(arm) | gamma-linolenoyl-CoA + O2 → pmet_HMR_3466 | peroxisome | - | ACOX3 or ACOX1 | -
(No1) | (2E,6Z,9Z,12Z)-octadecatetraenoyl-CoA [peroxisome] + H2O [peroxisome] + 1.52877e-07 prot_Q08426 [extracellular] → 3(S)-hydroxy-(6Z,9Z,12Z)-octadecatrienoyl-CoA [peroxisome] | several | - | EHHADH | -
(arm) | 3(S)-hydroxy-(6Z,9Z,12Z)-octadecatrienoyl-CoA + NAD+ → pmet_HMR_3468 | peroxisome | - | EHHADH or HSD17B4 | -
(arm) | (4Z,7Z,10Z)-hexadecatrienoyl-CoA + acetyl-CoA → pmet_HMR_3469 | peroxisome | - | ACAA1 or MYO5B | -
(arm) | (4Z,7Z,10Z)-hexadecatrienoyl-CoA + O2 → pmet_HMR_3470 | peroxisome | - | ACOX3 or ACOX1 | -
(arm) | (2E,4Z,7Z,10Z)-hexadecatetraenoyl-CoA + H+ + NADPH → pmet_HMR_3471 | peroxisome | - | DECR1 or DECR2 | -
(arm) | (3Z,7Z,10Z)-hexadecatrienoyl-CoA → pmet_HMR_3472 | peroxisome | - | EHHADH or ECI1 or ECI2 | -
(reversible) (arm) | 3-oxo-(6Z,9Z,12Z)-octadecatrienoyl-CoA + H+ + NADH → pmet_HMR_3454_REV | mitochondria | - | HSD17B10 or HADHA or HADH | -
(reversible) (arm) | 3-oxo-(6Z,9Z,12Z)-octadecatrienoyl-CoA + CoA → pmet_HMR_3455_REV | mitochondria | - | HADHA or HADHB or ACAA2 | -
(reversible) (arm) | (3Z,7Z,10Z)-hexadecatrienoyl-CoA + NADP+ → pmet_HMR_3457_REV | mitochondria | - | DECR1 or DECR2 | -
(reversible) (arm) | 3-oxo-(6Z,9Z,12Z)-octadecatrienoyl-CoA + H+ + NADH → pmet_HMR_3468_REV | peroxisome | - | EHHADH or HSD17B4 | -
(reversible) (arm) | 3-oxo-(6Z,9Z,12Z)-octadecatrienoyl-CoA + CoA → pmet_HMR_3469_REV | peroxisome | - | ACAA1 or MYO5B | -
(reversible) (arm) | (3Z,7Z,10Z)-hexadecatrienoyl-CoA + NADP+ → pmet_HMR_3471_REV | peroxisome | - | DECR1 or DECR2 | -

Genes: ELOVL5, ELOVL1, ELOVL4, ELOVL3, ELOVL7, ELOVL6, ELOVL2, FADS2, FADS1, FADS3, TECR, TECRL, HSD17B12, HACD3, HIGD2A, HACD1, HACD4, HACD2, ACOX3, ACOX1, EHHADH, HSD17B4, ACAA1, MYO5B, ACADVL, ACADL, ACADM, ACAD9, DECR1, DECR2, ECH1, ECI1, ECI2, HADHA, ECHS1, HSD17B10, HADH, HADHB, ACAA2

Subsystem: Omega-6 fatty acid metabolism